One subsystem of 2702.164 (emmamglass/Gardnerella_Pangenome), a genome-scale metabolic model of Gardnerella vaginalis: 5 reactions and 5 genes.
The model file names no subsystems; reactions are grouped by the subsystem or pathway that their identifiers have in BiGG, VMH, KEGG or MetaCyc, so a group may be only a fragment of its pathway.
Identifiers like gvh:HMPREF9231_1244 are KEGG genes, often of other species, which seem to stand in for this genome's matching genes.

1. 1.1.1.8-RXN, EC 1.1.1.94
   Glycerol-3-phosphate + NAD ⇌ NADH + H+ + Glycerone-phosphate  (cytosol)
   Genes: gvh:HMPREF9231_1244

2. Glycerol-3-Phosphate Dehydrogenase (Nad(P)+)-(Nadp), EC 1.1.1.94
   NADP + Glycerol-3-phosphate ⇌ NADPH + H+ + Glycerone-phosphate  (cytosol)
   Genes: gvh:HMPREF9231_1244

3. CTP:phosphatidate cytidyltransferase, EC 2.7.7.41
   CTP + 1,2-diacyl-sn-glycerol 3-phosphate ⇌ PPi + CDP-diacylglycerol  (cytosol)
   Genes: gvg:HMPREF0421_20811

4. CDPdiacylglycerol:sn-glycerol-3-phosphate 3-phosphatidyltransferase, EC 2.7.8.5
   CDP-diacylglycerol + Glycerol-3-phosphate ⇌ Phosphatidylglycerophosphate + CMP + H+  (cytosol)
   Genes: gvg:HMPREF0421_20870 or gvg:HMPREF0421_20860

5. Cdp-Diacylglycerol:Phosphatidylglycerol 3-Phosphatidyltransferase, EC 2.7.8.-
   CDP-diacylglycerol + Phosphatidylglycerol ⇌ Cardiolipin + CMP + H+  (cytosol)
   Genes: gvg:HMPREF0421_20814

Subsystem: Glycerophospholipid metabolism